One subsystem of SRR9275332.asm1 (Gibbons-Lab/2021_microbiome_course_data), a genome-scale metabolic model of an organism or community that the file does not name: 3 reactions and 1 gene.
The model file names no subsystems; reactions are grouped by the subsystem or pathway that their identifiers have in BiGG, VMH, KEGG or MetaCyc, so a group may be only a fragment of its pathway.

1. Adenylate kinase (d form)
   DAMP + DATP <-> 2 DADP  (cytosol)
   Genes: k141_19_27

2. Adenylate kinase
   CMP + CTP <-> 2 CDP  (cytosol)
   Genes: k141_19_27

3. Adenylate kinase
   CTP + DCMP <-> CDP + DCDP  (cytosol)
   Genes: k141_19_27

Subsystem: Nucleotides